Published model AraGEM: Glycosphingolipid biosynthesis - globo series
Organism: Arabidopsis thaliana
3 reactions and 4 genes.
The model file names no subsystems; reactions are grouped by the subsystem or pathway that their identifiers have in BiGG, VMH, KEGG or MetaCyc, so a group may be only a fragment of its pathway.

1. glycosyl hydrolase family 20 protein (R05963_c)
   Globoside + H2O_c <-> Globotriaosylceramide + N-Acetyl-D-galactosamine  (cytosol)
   Genes: HEXO2 [AT1G05590] or HEXO1 [AT3G55260]

2. alpha-galactosidase, putative / melibiase, putative / alpha-D-galactoside galactohydrolase, putative (R05961_c)
   Globotriaosylceramide + H2O_c <-> Lactosylceramide + alpha-D-Galactose  (cytosol)
   Genes: AT3G56310

3. galactoside 2-alpha-L-fucosyltransferase / xyloglucan alpha-(1,2)-fucosyltransferase (FUT1) (FT1) (R05968_c)
   GDP-L-fucose + Galactosylgloboside <-> GDP + Globo-H  (cytosol)
   Genes: FT1 [AT2G03220]

Genes: AT3G56310, HEXO2, HEXO1, FT1